One subsystem of Brevundimonas-naejangsanensis (paromita98/RECONSTRUCTION-OF-GENOME-SCALE-METABOLIC-MODEL), a genome-scale metabolic model of Brevundimonas naejangsanensis: 5 reactions and 6 genes.

- H2O + NAD + Benzaldehyde <-> 2 H+ + NADH + Benzoate in the cytosol. Benzaldehyde:NAD+ oxidoreductase (EC 1.2.1.29), encoded by NZ_CP032707_1_1326521_1327912 or NZ_CP032707_1_1634255_1632834 or NZ_CP032707_1_2027115_2025856. KEGG R01419, R01486; MetaNetX MNXR96365.
- H2O + NAD + Gentisate aldehyde <-> 2 H+ + NADH + Gentisate in the cytosol. Gentisate aldehyde:NAD+ oxidoreductase (EC 1.2.1.29), encoded by NZ_CP032707_1_1326563_1327969 or NZ_CP032707_1_1634255_1632834. KEGG R02655; MetaNetX MNXR105348.
- H2O + NAD + 4-Hydroxyphenylacetaldehyde <-> 2 H+ + NADH + 4-Hydroxyphenylacetate in the cytosol. 4-Hydroxyphenylacetaldehyde:NAD+ oxidoreductase (EC 1.2.1.29), encoded by NZ_CP032707_1_1326563_1327969 or NZ_CP032707_1_1634273_1632831. MetaNetX MNXR95004.
- H2O + NAD + Protocatechuatealdehyde <-> 2 H+ + NADH + Homoprotocatechuate in the cytosol. 3,4-Dihydroxyphenylacetaldehyde:NAD+ oxidoreductase (EC 1.2.1.29), encoded by NZ_CP032707_1_1326563_1327969 or NZ_CP032707_1_1634255_1632834 or NZ_CP032707_1_2027295_2025856. KEGG R03300; MetaNetX MNXR94831.
- H2O + NAD + Cuminaldehyde <-> 2 H+ + NADH + p-Cumate in the cytosol. p-cumic aldehyde:NAD+ oxidoreductase (EC 1.2.1.29), encoded by NZ_CP032707_1_1326563_1327969 or NZ_CP032707_1_1634255_1632834. KEGG R05235; MetaNetX MNXR109411.

Genes: NZ_CP032707_1_1326521_1327912, NZ_CP032707_1_1634255_1632834, NZ_CP032707_1_2027115_2025856, NZ_CP032707_1_1326563_1327969, NZ_CP032707_1_1634273_1632831, NZ_CP032707_1_2027295_2025856

Subsystem: 4-nitrotoluene degradation I